Pathway: Nucleotide metabolism - Manduca sexta (tobacco hornworm)
KEGG pathway msex01232
Organism: Manduca sexta (tobacco hornworm) (Eukaryotes > Animals > Insects > Lepidoptera)
Projected from a reference pathway through KEGG orthologs, so not all of it need apply to this organism.
Class: Pathway map

Deoxyribonucleotide biosynthesis, ADP/GDP/CDP/UDP => dATP/dGTP/dCTP/dUTP (module M00053, complete in this genome)
(1) ADP => dADP. dADP + Thioredoxin disulfide + H2O <=> Thioredoxin + ADP (R02017, EC 1.17.4.1). Catalysed by ribonucleoside-diphosphate reductase subunit M1: RnrL (115451950); ribonucleoside-diphosphate reductase subunit M2: RnrS (115446593).
(2) dADP <=> dATP. ATP + dADP <=> ADP + dATP (R01137, EC 2.7.4.6). Catalysed by nucleoside-diphosphate kinase: 115445437, nmdyn-D7 (115445438), awd (115453017), 115454259; adenylate/nucleoside-diphosphate kinase: 115443471.
(3) New starting compound: GDP => dGDP. dGDP + Thioredoxin disulfide + H2O <=> GDP + Thioredoxin (R02019, EC 1.17.4.1). Catalysed by ribonucleoside-diphosphate reductase subunit M1: RnrL; ribonucleoside-diphosphate reductase subunit M2: RnrS.
(4) dGDP <=> dGTP. ATP + dGDP <=> ADP + dGTP (R01857, EC 2.7.4.6). Catalysed by nucleoside-diphosphate kinase: 115445437, nmdyn-D7, awd, 115454259; adenylate/nucleoside-diphosphate kinase: 115443471.
(5) New starting compound: CDP => dCDP. dCDP + Thioredoxin disulfide + H2O <=> Thioredoxin + CDP (R02024, EC 1.17.4.1). Catalysed by ribonucleoside-diphosphate reductase subunit M1: RnrL; ribonucleoside-diphosphate reductase subunit M2: RnrS.
(6) dCDP <=> dCTP. ATP + dCDP <=> ADP + dCTP (R02326, EC 2.7.4.6). Catalysed by nucleoside-diphosphate kinase: 115445437, nmdyn-D7, awd, 115454259; adenylate/nucleoside-diphosphate kinase: 115443471.
(7) New starting compound: UDP <=> dUDP. dUDP + Thioredoxin disulfide + H2O <=> Thioredoxin + UDP (R02018, EC 1.17.4.1). Catalysed by ribonucleoside-diphosphate reductase subunit M1: RnrL; ribonucleoside-diphosphate reductase subunit M2: RnrS.
(8) dUDP <=> dUTP. ATP + dUDP <=> ADP + dUTP (R02331, EC 2.7.4.6). Catalysed by nucleoside-diphosphate kinase: 115445437, nmdyn-D7, awd, 115454259; adenylate/nucleoside-diphosphate kinase: 115443471.

Adenine ribonucleotide degradation, AMP => Urate (module M00958, complete in this genome)
(1) AMP => IMP. AMP + H2O <=> IMP + Ammonia (R00181, EC 3.5.4.6). Catalysed by AMP deaminase: 115449720, 115449855.
(2) IMP => Inosine. IMP + H2O <=> Inosine + Orthophosphate (R01126, EC 3.1.3.5). Catalysed by 5'-nucleotidase: Nt5b (115444035), 115452802.
(3) From the substrate of step 1: AMP => Adenosine. AMP + H2O <=> Adenosine + Orthophosphate (R00183, EC 3.1.3.5). Catalysed by 5'-nucleotidase: Nt5b, 115452802.
(4) Adenosine => Inosine. Adenosine + H2O <=> Inosine + Ammonia (R01560, EC 3.5.4.4). Catalysed by adenosine deaminase CECR1: 115447468, 115454143, Adgf (115455029).
(5) Inosine <=> Hypoxanthine. Inosine + Orthophosphate <=> Hypoxanthine + alpha-D-Ribose 1-phosphate (R01863, EC 2.4.2.1). Catalysed by purine-nucleoside phosphorylase: 115449471.
(6) Hypoxanthine => Xanthine. Hypoxanthine + NAD+ + H2O <=> Xanthine + NADH + H+ (R01768, EC 1.17.1.4). Catalysed by xanthine dehydrogenase/oxidase: ry (115440452), Xdh2 (115440464), 115447187, 115447190, 115447203, 115451583, 115451584, 115451585, 115451586, 115451588, 115452966, 115453444, 115453445, 115453584, 115453587, 115453828, 115453829, 115454300, 115454344, 119188979, 119189033, 119191151, 119191222, 119192447. Alternatively: Hypoxanthine + Oxygen + H2O <=> Xanthine + Hydrogen peroxide (R01769, EC 1.17.3.2). Catalysed by xanthine dehydrogenase/oxidase: ry, Xdh2, 115447187, 115447190, 115447203, 115451583, 115451584, 115451585, 115451586, 115451588, 115452966, 115453444, 115453445, 115453584, 115453587, 115453828, 115453829, 115454300, 115454344, 119188979, 119189033, 119191151, 119191222, 119192447.
(7) Xanthine => Urate. Xanthine + NAD+ + H2O <=> Urate + NADH + H+ (R02103, EC 1.17.1.4). Catalysed by xanthine dehydrogenase/oxidase: ry, Xdh2, 115447187, 115447190, 115447203, 115451583, 115451584, 115451585, 115451586, 115451588, 115452966, 115453444, 115453445, 115453584, 115453587, 115453828, 115453829, 115454300, 115454344, 119188979, 119189033, 119191151, 119191222, 119192447. Alternatively: Xanthine + H2O + Oxygen <=> Urate + Hydrogen peroxide (R02107, EC 1.17.3.2). Catalysed by xanthine dehydrogenase/oxidase: ry, Xdh2, 115447187, 115447190, 115447203, 115451583, 115451584, 115451585, 115451586, 115451588, 115452966, 115453444, 115453445, 115453584, 115453587, 115453828, 115453829, 115454300, 115454344, 119188979, 119189033, 119191151, 119191222, 119192447.

Pyrimidine deoxyribonucleotide biosynthesis, UDP => dTTP (module M00938, complete in this genome)
(1) UDP <=> dUDP. Reaction R02018 (RnrL, RnrS), as in step 7 of module M00053.
(2) dUDP <=> dUTP. Reaction R02331 (115445437, nmdyn-D7, awd, 115454259, 115443471), as in step 8 of module M00053.
(3) dUTP => dUMP. dUTP + H2O <=> dUMP + Diphosphate (R02100, EC 3.6.1.23). Catalysed by dUTP diphosphatase: dUTPase (115451099).
(4) dUMP => dTMP. dUMP + 5,10-Methylenetetrahydrofolate <=> Dihydrofolate + dTMP (R02101, EC 2.1.1.45). Catalysed by thymidylate synthase: Tyms (115444597).
(5) dTMP => dTDP. ATP + dTMP <=> ADP + dTDP (R02094, EC 2.7.4.9). Catalysed by dTMP kinase: 115446466.
(6) dTDP <=> dTTP. ATP + dTDP <=> ADP + dTTP (R02093, EC 2.7.4.6). Catalysed by nucleoside-diphosphate kinase: 115445437, nmdyn-D7, awd, 115454259; adenylate/nucleoside-diphosphate kinase: 115443471.

Adenine ribonucleotide biosynthesis, IMP => ADP,ATP (module M00049, complete in this genome)
(1) IMP => N6-(1,2-Dicarboxyethyl)-AMP. GTP + IMP + L-Aspartate <=> GDP + Orthophosphate + N6-(1,2-Dicarboxyethyl)-AMP (R01135, EC 6.3.4.4). Catalysed by adenylosuccinate synthase: Adss (115446805).
(2) N6-(1,2-Dicarboxyethyl)-AMP => AMP. N6-(1,2-Dicarboxyethyl)-AMP <=> Fumarate + AMP (R01083, EC 4.3.2.2). Catalysed by adenylosuccinate lyase: Adsl (115442780), 119192176.
(3) AMP <=> ADP. ATP + AMP <=> 2 ADP (R00127, EC 2.7.4.3). Catalysed by adenylate kinase: Ak2 (115441281), 115442536, Ak1 (115445979), 115449661, 119193122; adenylate kinase: Ak6 (115441477); adenylate/nucleoside-diphosphate kinase: 115443471. Alternatively: Nucleoside triphosphate + AMP <=> NDP + ADP (R00333, EC 2.7.4.10). Catalysed by nucleoside-triphosphate--adenylate kinase: Ak3 (115445118).
(4) ADP <=> ATP. ATP + NDP <=> ADP + Nucleoside triphosphate (R00331, EC 2.7.4.6). Catalysed by nucleoside-diphosphate kinase: 115445437, nmdyn-D7, awd, 115454259; adenylate/nucleoside-diphosphate kinase: 115443471.

Guanine ribonucleotide biosynthesis, IMP => GDP,GTP (module M00050, complete in this genome)
(1) IMP => Xanthosine 5'-phosphate. IMP + NAD+ + H2O <=> Xanthosine 5'-phosphate + NADH + H+ (R01130, EC 1.1.1.205). Catalysed by IMP dehydrogenase: 115449759, 119190138.
(2) Xanthosine 5'-phosphate => GMP. ATP + Xanthosine 5'-phosphate + Ammonia <=> AMP + Diphosphate + GMP (R01230, EC 6.3.5.2). Catalysed by GMP synthase (glutamine-hydrolysing): bur (115441898). Alternatively: ATP + Xanthosine 5'-phosphate + L-Glutamine + H2O <=> AMP + Diphosphate + GMP + L-Glutamate (R01231, EC 6.3.5.2). Catalysed by GMP synthase (glutamine-hydrolysing): bur.
(3) GMP <=> GDP. ATP + GMP <=> ADP + GDP (R00332, EC 2.7.4.8). Catalysed by guanylate kinase: 115446755.
(4) GDP <=> GTP. ATP + GDP <=> ADP + GTP (R00330, EC 2.7.4.6). Catalysed by nucleoside-diphosphate kinase: 115445437, nmdyn-D7, awd, 115454259; adenylate/nucleoside-diphosphate kinase: 115443471.

Pyrimidine ribonucleotide biosynthesis, UMP => UDP/UTP,CDP/CTP (module M00052, complete in this genome)
(1) UMP <=> UDP. ATP + UMP <=> ADP + UDP (R00158, EC 2.7.4.14). Catalysed by UMP-CMP kinase: Dak1 (115451999).
(2) UDP <=> UTP. ATP + UDP <=> ADP + UTP (R00156, EC 2.7.4.6). Catalysed by nucleoside-diphosphate kinase: 115445437, nmdyn-D7, awd, 115454259; adenylate/nucleoside-diphosphate kinase: 115443471.
(3) UTP => CTP. ATP + UTP + Ammonia <=> ADP + Orthophosphate + CTP (R00571, EC 6.3.4.2). Catalysed by CTP synthase: Ctps (115445729). Alternatively: ATP + UTP + L-Glutamine + H2O <=> ADP + Orthophosphate + CTP + L-Glutamate (R00573, EC 6.3.4.2). Catalysed by CTP synthase: Ctps.
(4) CTP <=> CDP. ATP + CDP <=> ADP + CTP (R00570, EC 2.7.4.6). Catalysed by nucleoside-diphosphate kinase: 115445437, nmdyn-D7, awd, 115454259; adenylate/nucleoside-diphosphate kinase: 115443471.

Guanine ribonucleotide degradation, GMP => Urate (module M00959, complete in this genome)
(1) GMP => Guanosine. GMP + H2O <=> Guanosine + Orthophosphate (R01227, EC 3.1.3.5). Catalysed by 5'-nucleotidase: Nt5b, 115452802.
(2) Guanosine <=> Guanine. Guanosine + Orthophosphate <=> Guanine + alpha-D-Ribose 1-phosphate (R02147, EC 2.4.2.1). Catalysed by purine-nucleoside phosphorylase: 115449471.
(3) Guanine => Xanthine. Guanine + H2O <=> Xanthine + Ammonia (R01676, EC 3.5.4.3). Catalysed by guanine deaminase: 115442183.
(4) Xanthine => Urate. Reaction R02103 (ry, Xdh2, 115447187, 115447190, 115447203, 115451583, 115451584, 115451585, 115451586, 115451588, 115452966, 115453444, 115453445, 115453584, 115453587, 115453828, 115453829, 115454300, 115454344, 119188979, 119189033, 119191151, 119191222, 119192447), as in step 7 of module M00958. Alternatively: Reaction R02107 (ry, Xdh2, 115447187, 115447190, 115447203, 115451583, 115451584, 115451585, 115451586, 115451588, 115452966, 115453444, 115453445, 115453584, 115453587, 115453828, 115453829, 115454300, 115454344, 119188979, 119189033, 119191151, 119191222, 119192447), as in step 7 of module M00958.

Further reactions
* Adenine <=> AMP. AMP + Diphosphate <=> Adenine + 5-Phospho-alpha-D-ribose 1-diphosphate (R00190, EC 2.4.2.7). Catalysed by adenine phosphoribosyltransferase: Aprt (115446101).
* GDP => GMP. GDP + H2O <=> GMP + Orthophosphate (R00328, EC 3.6.1.6). Catalysed by ectonucleoside triphosphate diphosphohydrolase 5/6: 115446836, NTPase (115452212); soluble calcium-activated nucleotidase 1: 115443613.
* GMP => IMP. IMP + Ammonia + NADP+ <=> GMP + NADPH + H+ (R01134, EC 1.7.1.7). Catalysed by GMP reductase: 115450338.
* Deoxyguanosine => dGMP. ATP + Deoxyguanosine <=> ADP + dGMP (R01967, EC 2.7.1.145). Catalysed by deoxynucleoside kinase: 115448679, 115450116.
* dGMP => Deoxyguanosine. dGMP + H2O <=> Deoxyguanosine + Orthophosphate (R01968, EC 3.1.3.5, 3.1.3.89). Catalysed by 5'-nucleotidase: Nt5b, 115452802; 5'-deoxynucleotidase: 115445440.
* Deoxyguanosine <=> Guanine. Deoxyguanosine + Orthophosphate <=> Guanine + 2-Deoxy-D-ribose 1-phosphate (R01969, EC 2.4.2.1). Catalysed by purine-nucleoside phosphorylase: 115449471.
* dGMP <=> dGDP. ATP + dGMP <=> ADP + dGDP (R02090, EC 2.7.4.8). Catalysed by guanylate kinase: 115446755.
* UMP => Uridine. UMP + H2O <=> Uridine + Orthophosphate (R00963, EC 3.1.3.5). Catalysed by 5'-nucleotidase: Nt5b, 115452802.
* Uridine => UMP. ATP + Uridine <=> ADP + UMP (R00964, EC 2.7.1.48). Catalysed by uridine kinase: l(2)k01209 (115447804), 115450463, 119190946.
* Uridine => UMP. GTP + Uridine <=> GDP + UMP (R00968, EC 2.7.1.48). Catalysed by uridine kinase: l(2)k01209, 115450463, 119190946.
* Uridine <=> Uracil. Uridine + Orthophosphate <=> Uracil + alpha-D-Ribose 1-phosphate (R01876, EC 2.4.2.3). Catalysed by uridine phosphorylase: 115446677, 115455937.
* CMP => Cytidine. CMP + H2O <=> Cytidine + Orthophosphate (R00511, EC 3.1.3.5, 3.1.3.91). Catalysed by 5'-nucleotidase: Nt5b, 115452802; 7-methylguanosine nucleotidase: cN-IIIB (115445701), 119188354.
* Cytidine => CMP. ATP + Cytidine <=> ADP + CMP (R00513, EC 2.7.1.48). Catalysed by uridine kinase: l(2)k01209, 115450463, 119190946.
* CMP <=> CDP. ATP + CMP <=> ADP + CDP (R00512, EC 2.7.4.14). Catalysed by UMP-CMP kinase: Dak1.
* Cytidine => CMP. GTP + Cytidine <=> GDP + CMP (R00517, EC 2.7.1.48). Catalysed by uridine kinase: l(2)k01209, 115450463, 119190946.
* Cytidine => Uridine. Cytidine + H2O <=> Uridine + Ammonia (R01878, EC 3.5.4.5). Catalysed by cytidine deaminase: 115444379.
* dCMP => dUMP. dCMP + H2O <=> dUMP + Ammonia (R01663, EC 3.5.4.12). Catalysed by dCMP deaminase: 115441003.
* dUMP => dUDP. ATP + dUMP <=> ADP + dUDP (R02098, EC 2.7.4.9). Catalysed by dTMP kinase: 115446466.
* dUMP => Deoxyuridine. dUMP + H2O <=> Deoxyuridine + Orthophosphate (R02102, EC 3.1.3.5, 3.1.3.89). Catalysed by 5'-nucleotidase: Nt5b, 115452802; 5'-deoxynucleotidase: 115445440.
* Deoxyuridine => dUMP. ATP + Deoxyuridine <=> ADP + dUMP (R02099, EC 2.7.1.145). Catalysed by deoxynucleoside kinase: 115448679, 115450116.
* dCMP => Deoxycytidine. dCMP + H2O <=> Deoxycytidine + Orthophosphate (R01664, EC 3.1.3.5, 3.1.3.89). Catalysed by 5'-nucleotidase: Nt5b, 115452802; 5'-deoxynucleotidase: 115445440.
* Deoxycytidine => dCMP. ATP + Deoxycytidine <=> ADP + dCMP (R01666, EC 2.7.1.145). Catalysed by deoxynucleoside kinase: 115448679, 115450116.
* dCMP <=> dCDP. ATP + dCMP <=> ADP + dCDP (R01665, EC 2.7.4.14). Catalysed by UMP-CMP kinase: Dak1.
* Deoxycytidine => Deoxyuridine. Deoxycytidine + H2O <=> Deoxyuridine + Ammonia (R02485, EC 3.5.4.5). Catalysed by cytidine deaminase: 115444379.
* dTMP => Thymidine. dTMP + H2O <=> Thymidine + Orthophosphate (R01569, EC 3.1.3.5, 3.1.3.89). Catalysed by 5'-nucleotidase: Nt5b, 115452802; 5'-deoxynucleotidase: 115445440.
* Thymidine => dTMP. ATP + Thymidine <=> ADP + dTMP (R01567, EC 2.7.1.145). Catalysed by deoxynucleoside kinase: 115448679, 115450116.
* Adenosine <=> AMP. ATP + Adenosine <=> ADP + AMP (R00185, EC 2.7.1.20). Catalysed by adenosine kinase: Adk2 (115452163).
* Adenosine <=> Adenine. Adenosine + Orthophosphate <=> Adenine + alpha-D-Ribose 1-phosphate (R01561, EC 2.4.2.1). Catalysed by purine-nucleoside phosphorylase: 115449471.
* Xanthosine 5'-phosphate => Xanthosine. Xanthosine 5'-phosphate + H2O <=> Xanthosine + Orthophosphate (R02719, EC 3.1.3.5). Catalysed by 5'-nucleotidase: Nt5b, 115452802.
* Xanthosine <=> Xanthine. Xanthosine + Orthophosphate <=> Xanthine + alpha-D-Ribose 1-phosphate (R02297, EC 2.4.2.1). Catalysed by purine-nucleoside phosphorylase: 115449471.
* ATP => ADP. ATP + H2O <=> ADP + Orthophosphate (R00086, EC 3.6.1.15). Catalysed by nucleoside-triphosphatase: 115452895.
* XTP => Xanthosine 5'-phosphate. XTP + H2O <=> Xanthosine 5'-phosphate + Diphosphate (R02720, EC 3.6.1.66). Catalysed by XTP/dITP diphosphohydrolase: 115456292.
* dIDP <=> dITP. ATP + dIDP <=> ADP + dITP (R03530, EC 2.7.4.6). Catalysed by nucleoside-diphosphate kinase: 115445437, nmdyn-D7, awd, 115454259; adenylate/nucleoside-diphosphate kinase: 115443471.
* dITP => 2'-Deoxyinosine 5'-phosphate. dITP + H2O <=> 2'-Deoxyinosine 5'-phosphate + Diphosphate (R03531, EC 3.6.1.66). Catalysed by XTP/dITP diphosphohydrolase: 115456292.
* 2'-Deoxyinosine 5'-phosphate => Deoxyinosine. 2'-Deoxyinosine 5'-phosphate + H2O <=> Deoxyinosine + Orthophosphate (R12958, EC 3.1.3.5, 3.1.3.89). Catalysed by 5'-nucleotidase: Nt5b, 115452802; 5'-deoxynucleotidase: 115445440.
* Deoxyinosine <=> Hypoxanthine. Deoxyinosine + Orthophosphate <=> Hypoxanthine + 2-Deoxy-D-ribose 1-phosphate (R02748, EC 2.4.2.1). Catalysed by purine-nucleoside phosphorylase: 115449471.
* IDP <=> ITP. ATP + IDP <=> ADP + ITP (R00722, EC 2.7.4.6). Catalysed by nucleoside-diphosphate kinase: 115445437, nmdyn-D7, awd, 115454259; adenylate/nucleoside-diphosphate kinase: 115443471.
* IDP => IMP. IDP + H2O <=> IMP + Orthophosphate (R00961, EC 3.6.1.6). Catalysed by ectonucleoside triphosphate diphosphohydrolase 5/6: 115446836, NTPase; soluble calcium-activated nucleotidase 1: 115443613.
* dAMP <=> dADP. ATP + dAMP <=> ADP + dADP (R01547, EC 2.7.4.3). Catalysed by adenylate kinase: Ak2, 115442536, Ak1, 115449661, 119193122; adenylate kinase: Ak6; adenylate/nucleoside-diphosphate kinase: 115443471.
* dAMP => Deoxyadenosine. dAMP + H2O <=> Deoxyadenosine + Orthophosphate (R02088, EC 3.1.3.5, 3.1.3.89). Catalysed by 5'-nucleotidase: Nt5b, 115452802; 5'-deoxynucleotidase: 115445440.
* Deoxyadenosine => dAMP. ATP + Deoxyadenosine <=> ADP + dAMP (R02089, EC 2.7.1.145). Catalysed by deoxynucleoside kinase: 115448679, 115450116.
* Deoxyadenosine => Deoxyinosine. Deoxyadenosine + H2O <=> Deoxyinosine + Ammonia (R02556, EC 3.5.4.4). Catalysed by adenosine deaminase CECR1: 115447468, 115454143, Adgf.
* Deoxyadenosine <=> Adenine. Deoxyadenosine + Orthophosphate <=> Adenine + 2-Deoxy-D-ribose 1-phosphate (R02557, EC 2.4.2.1). Catalysed by purine-nucleoside phosphorylase: 115449471.

Modules complete in this genome
* Adenine ribonucleotide biosynthesis, IMP => ADP,ATP (M00049)
* Guanine ribonucleotide biosynthesis, IMP => GDP,GTP (M00050)
* Pyrimidine ribonucleotide biosynthesis, UMP => UDP/UTP,CDP/CTP (M00052)
* Deoxyribonucleotide biosynthesis, ADP/GDP/CDP/UDP => dATP/dGTP/dCTP/dUTP (M00053)
* Pyrimidine deoxyribonucleotide biosynthesis, UDP => dTTP (M00938)
* Guanine ribonucleotide degradation, GMP => Urate (M00959)
* Adenine ribonucleotide degradation, AMP => Urate (M00958)
